One carbon pool by folate in an organism or community that the file does not name
Subsystem of SRR9205533.asm1 (Gibbons-Lab/2021_microbiome_course_data), a genome-scale metabolic model of an organism or community that the file does not name. It holds 3 reactions and 5 genes.
The model file names no subsystems; reactions are grouped by the subsystem or pathway that their identifiers have in BiGG, VMH, KEGG or MetaCyc, so a group may be only a fragment of its pathway.

1. Dihydrofolate reductase (NAD+), EC 1.5.1.3
   7,8-Dihydrofolate + H+ + NADH -> NAD+ + 5,6,7,8-Tetrahydrofolate  (cytosol)
   Genes: k141_4_92 or k141_4_93

2. Glycine cleavage complex, EC 2.1.2.10
   S Aminomethyldihydrolipoylprotein CH6NS2X + 5,6,7,8-Tetrahydrofolate -> Dihydrolipolprotein H2S2X + 5,10-Methylenetetrahydrofolate + Ammonium  (cytosol)
   Genes: k141_4_18 or k141_55_323

3. FGFT_1
   N1-(5-Phospho-D-ribosyl)glycinamide + H2O + 5,10-Methenyltetrahydrofolate -> N2-Formyl-N1-(5-phospho-D-ribosyl)glycinamide + 2 H+ + 5,6,7,8-Tetrahydrofolate  (cytosol)
   Genes: k141_14_16